# 2-Oxocarboxylic acid metabolism - Natrinema pellirubrum
KEGG pathway npe01210
Organism: Natrinema pellirubrum (Prokaryotes > Archaea > Methanobacteriota > Natrinema)
The steps and any description are KEGG's general ones. This genome's genes are matched to them by orthology.
Class: Pathway map

[Valine/isoleucine biosynthesis, pyruvate => valine / 2-oxobutanoate => isoleucine (module M00019, complete in this genome)]
(1) Pyruvate => (S)-2-Acetolactate. (S)-2-Acetolactate + CO2 <=> 2 Pyruvate (R00226, EC 2.2.1.6). Catalysed by acetolactate synthase I/II/III large subunit: Natpe_0982, Natpe_1762, Natpe_3185; acetolactate synthase I/III small subunit: Natpe_0981.
(2) (S)-2-Acetolactate <=> 3-Hydroxy-3-methyl-2-oxobutanoic acid (R05071, EC 1.1.1.86). Catalysed by ketol-acid reductoisomerase: Natpe_0980.
(3) 3-Hydroxy-3-methyl-2-oxobutanoic acid => (R)-2,3-Dihydroxy-3-methylbutanoate. (R)-2,3-Dihydroxy-3-methylbutanoate + NADP+ <=> 3-Hydroxy-3-methyl-2-oxobutanoic acid + NADPH + H+ (R04440, EC 1.1.1.86). Catalysed by ketol-acid reductoisomerase: Natpe_0980.
* Alternative to steps 2-3: (S)-2-Acetolactate => (R)-2,3-Dihydroxy-3-methylbutanoate. (R)-2,3-Dihydroxy-3-methylbutanoate + NADP+ <=> (S)-2-Acetolactate + NADPH + H+ (R04439, EC 1.1.1.86). Catalysed by ketol-acid reductoisomerase: Natpe_0980.
(4) (R)-2,3-Dihydroxy-3-methylbutanoate => 3-Methyl-2-oxobutanoic acid. (R)-2,3-Dihydroxy-3-methylbutanoate <=> 3-Methyl-2-oxobutanoic acid + H2O (R04441, EC 4.2.1.9). Catalysed by dihydroxy-acid dehydratase: Natpe_2070, Natpe_4438.
(5) 3-Methyl-2-oxobutanoic acid <=> L-Valine. L-Valine + 2-Oxoglutarate <=> 3-Methyl-2-oxobutanoic acid + L-Glutamate (R01214, EC 2.6.1.42). Catalysed by branched-chain amino acid aminotransferase: Natpe_1023, Natpe_3263.
(6) New starting compound: 2-Oxobutanoate => (S)-2-Aceto-2-hydroxybutanoate. Pyruvate + 2-Oxobutanoate <=> (S)-2-Aceto-2-hydroxybutanoate + CO2 (R08648, EC 2.2.1.6). Catalysed by acetolactate synthase I/II/III large subunit: Natpe_0982, Natpe_1762, Natpe_3185; acetolactate synthase I/III small subunit: Natpe_0981.
(7) (S)-2-Aceto-2-hydroxybutanoate <=> (R)-3-Hydroxy-3-methyl-2-oxopentanoate (R05069, EC 1.1.1.86). Catalysed by ketol-acid reductoisomerase: Natpe_0980.
(8) (R)-3-Hydroxy-3-methyl-2-oxopentanoate => (R)-2,3-Dihydroxy-3-methylpentanoate. (R)-2,3-Dihydroxy-3-methylpentanoate + NADP+ <=> (R)-3-Hydroxy-3-methyl-2-oxopentanoate + NADPH + H+ (R05068, EC 1.1.1.86). Catalysed by ketol-acid reductoisomerase: Natpe_0980.
(9) (R)-2,3-Dihydroxy-3-methylpentanoate => (S)-3-Methyl-2-oxopentanoic acid. (R)-2,3-Dihydroxy-3-methylpentanoate <=> (S)-3-Methyl-2-oxopentanoic acid + H2O (R05070, EC 4.2.1.9). Catalysed by dihydroxy-acid dehydratase: Natpe_2070, Natpe_4438.
(10) (S)-3-Methyl-2-oxopentanoic acid <=> L-Isoleucine. L-Isoleucine + 2-Oxoglutarate <=> (S)-3-Methyl-2-oxopentanoic acid + L-Glutamate (R02199, EC 2.6.1.42). Catalysed by branched-chain amino acid aminotransferase: Natpe_1023, Natpe_3263.

[Citrate cycle, first carbon oxidation, oxaloacetate => 2-oxoglutarate (module M00010, complete in this genome)]
(1) Oxaloacetate + Acetyl-CoA => Citrate. Citrate + CoA <=> Acetyl-CoA + H2O + Oxaloacetate (R00351, EC 2.3.3.1, 2.3.3.5). Catalysed by citrate synthase: Natpe_0732.
(2) Citrate => Isocitrate. Citrate <=> cis-Aconitate + H2O (R01325, EC 4.2.1.3). Catalysed by aconitate hydratase: Natpe_0517, Natpe_2493, Natpe_4415, Natpe_4427. Then: Isocitrate <=> cis-Aconitate + H2O (R01900, EC 4.2.1.3). Catalysed by aconitate hydratase: Natpe_0517, Natpe_2493, Natpe_4415, Natpe_4427. Alternatively: Citrate <=> Isocitrate (R01324, EC 4.2.1.3). Catalysed by aconitate hydratase: Natpe_0517, Natpe_2493, Natpe_4415, Natpe_4427.
(3) Isocitrate => 2-Oxoglutarate. Isocitrate + NADP+ <=> Oxalosuccinate + NADPH + H+ (R01899, EC 1.1.1.42). Catalysed by isocitrate dehydrogenase: Natpe_3468, Natpe_4425. Then: Oxalosuccinate <=> 2-Oxoglutarate + CO2 (R00268, EC 1.1.1.42). Catalysed by isocitrate dehydrogenase: Natpe_3468, Natpe_4425. Alternatively: Isocitrate + NADP+ <=> 2-Oxoglutarate + CO2 + NADPH + H+ (R00267, EC 1.1.1.42). Catalysed by isocitrate dehydrogenase: Natpe_3468, Natpe_4425.

[Ornithine biosynthesis, mediated by LysW, glutamate => ornithine (module M00763, complete in this genome)]
(1) L-Glutamate => LysW-L-glutamate. L-Glutamate + alpha-Aminoadipate carrier protein LysW + ATP <=> LysW-L-glutamate + ADP + Orthophosphate (R10929, EC 6.3.2.60). Catalysed by glutamate---[amino group carrier protein] ligase: Natpe_3686.
(2) LysW-L-glutamate => LysW-L-glutamyl 5-phosphate. LysW-L-glutamate + ATP <=> LysW-L-glutamyl 5-phosphate + ADP (R10930, EC 2.7.2.19). Catalysed by [amino group carrier protein]-L-2-aminoadipate/L-glutamate 6-kinase: Natpe_3684.
(3) LysW-L-glutamyl 5-phosphate => LysW-L-glutamate 5-semialdehyde. LysW-L-glutamyl 5-phosphate + NADPH + H+ <=> LysW-L-glutamate 5-semialdehyde + NADP+ + Orthophosphate (R10931, EC 1.2.1.106). Catalysed by [amino group carrier protein]-6-phospho-L-2-aminoadipate/5-phospho-L-glutamate reductase: Natpe_3685.
(4) LysW-L-glutamate 5-semialdehyde => LysW-L-ornithine. LysW-L-glutamate 5-semialdehyde + L-Glutamate <=> LysW-L-ornithine + 2-Oxoglutarate (R10932, EC 2.6.1.-). Catalysed by [amino-group carrier protein]-gamma-(L-lysyl/L-ornithyl)-L-glutamate aminotransferase: Natpe_3683.
(5) LysW-L-ornithine => L-Ornithine. LysW-L-ornithine + H2O <=> L-Ornithine + alpha-Aminoadipate carrier protein LysW (R10933, EC 3.5.1.132). Catalysed by [amino group carrier protein]-lysine/ornithine hydrolase: Natpe_3682.

[Isoleucine biosynthesis, pyruvate => 2-oxobutanoate (module M00535, complete in this genome)]
(1) Pyruvate => (R)-2-Methylmalate. Acetyl-CoA + Pyruvate + H2O <=> (R)-2-Methylmalate + CoA (R07399, EC 2.3.3.21). Catalysed by (R)-citramalate synthase: Natpe_2037.
(2) (R)-2-Methylmalate => 2-Methylmaleate. (R)-2-Methylmalate <=> 2-Methylmaleate + H2O (R03896, EC 4.2.1.35). Catalysed by 3-isopropylmalate/(R)-2-methylmalate dehydratase large subunit: Natpe_0978; 3-isopropylmalate/(R)-2-methylmalate dehydratase small subunit: Natpe_0977.
(3) 2-Methylmaleate => D-erythro-3-Methylmalate. 2-Methylmaleate + H2O <=> D-erythro-3-Methylmalate (R03898, EC 4.2.1.35). Catalysed by 3-isopropylmalate/(R)-2-methylmalate dehydratase large subunit: Natpe_0978; 3-isopropylmalate/(R)-2-methylmalate dehydratase small subunit: Natpe_0977.
(4) D-erythro-3-Methylmalate => 2-Oxobutanoate. 2-Oxobutanoate + CO2 + NADH + H+ <=> D-erythro-3-Methylmalate + NAD+ (R00994, EC 1.1.1.85). Catalysed by 3-isopropylmalate dehydrogenase: Natpe_0975.

[Leucine biosynthesis, 2-oxoisovalerate => 2-oxoisocaproate (module M00432, complete in this genome)]
(1) 3-Methyl-2-oxobutanoic acid + Acetyl-CoA => alpha-Isopropylmalate. alpha-Isopropylmalate + CoA <=> Acetyl-CoA + 3-Methyl-2-oxobutanoic acid + H2O (R01213, EC 2.3.3.13). Catalysed by 2-isopropylmalate synthase: Natpe_0984.
(2) alpha-Isopropylmalate => (2R,3S)-3-Isopropylmalate. alpha-Isopropylmalate <=> 2-Isopropylmaleate + H2O (R03968, EC 4.2.1.33). Catalysed by 3-isopropylmalate/(R)-2-methylmalate dehydratase large subunit: Natpe_0978; 3-isopropylmalate/(R)-2-methylmalate dehydratase small subunit: Natpe_0977. Then: (2R,3S)-3-Isopropylmalate <=> 2-Isopropylmaleate + H2O (R04001, EC 4.2.1.33). Catalysed by 3-isopropylmalate/(R)-2-methylmalate dehydratase large subunit: Natpe_0978; 3-isopropylmalate/(R)-2-methylmalate dehydratase small subunit: Natpe_0977.
(3) (2R,3S)-3-Isopropylmalate => 4-Methyl-2-oxopentanoate. (2R,3S)-3-Isopropylmalate + NAD+ <=> (2S)-2-Isopropyl-3-oxosuccinate + NADH + H+ (R04426, EC 1.1.1.85). Catalysed by 3-isopropylmalate dehydrogenase: Natpe_0975. Then: 4-Methyl-2-oxopentanoate + CO2 <=> (2S)-2-Isopropyl-3-oxosuccinate (R01652). Non-enzymatic.

[Lysine biosynthesis, mediated by LysW, 2-aminoadipate => lysine (module M00031, partly present)]
(1) L-2-Aminoadipate => LysW-gamma-L-alpha-aminoadipate. Reaction R09775. No gene is listed for this step.
(2) LysW-gamma-L-alpha-aminoadipate => LysW-gamma-L-alpha-aminoadipyl 6-phosphate. LysW-gamma-L-alpha-aminoadipate + ATP <=> LysW-gamma-L-alpha-aminoadipyl 6-phosphate + ADP (R09776, EC 2.7.2.17). Catalysed by [amino group carrier protein]-L-2-aminoadipate/L-glutamate 6-kinase: Natpe_3684.
(3) LysW-gamma-L-alpha-aminoadipyl 6-phosphate => LysW-gamma-L-alpha-aminoadipate 6-semialdehyde. LysW-gamma-L-alpha-aminoadipyl 6-phosphate + NADPH + H+ <=> LysW-gamma-L-alpha-aminoadipate 6-semialdehyde + NADP+ + Orthophosphate (R09777, EC 1.2.1.103). Catalysed by [amino group carrier protein]-6-phospho-L-2-aminoadipate/5-phospho-L-glutamate reductase: Natpe_3685.
(4) LysW-gamma-L-alpha-aminoadipate 6-semialdehyde => LysW-gamma-L-lysine. LysW-gamma-L-alpha-aminoadipate 6-semialdehyde + L-Glutamate <=> LysW-gamma-L-lysine + 2-Oxoglutarate (R09778, EC 2.6.1.118). Catalysed by [amino-group carrier protein]-gamma-(L-lysyl/L-ornithyl)-L-glutamate aminotransferase: Natpe_3683.
(5) LysW-gamma-L-lysine => L-Lysine. LysW-gamma-L-lysine + H2O <=> L-Lysine + alpha-Aminoadipate carrier protein LysW (R09779, EC 3.5.1.130). Catalysed by [amino group carrier protein]-lysine/ornithine hydrolase: Natpe_3682.

[Ectoine biosynthesis, aspartate => ectoine (module M00033, partly present)]
(1) L-Aspartate => 4-Phospho-L-aspartate. ATP + L-Aspartate <=> ADP + 4-Phospho-L-aspartate (R00480, EC 2.7.2.4). Catalysed by aspartate kinase: Natpe_0006.
(2) 4-Phospho-L-aspartate => L-Aspartate 4-semialdehyde. L-Aspartate 4-semialdehyde + Orthophosphate + NADP+ <=> 4-Phospho-L-aspartate + NADPH + H+ (R02291, EC 1.2.1.11). Catalysed by aspartate-semialdehyde dehydrogenase: Natpe_2241.
(3) L-Aspartate 4-semialdehyde => L-2,4-Diaminobutanoate. L-Glutamate + L-Aspartate 4-semialdehyde <=> 2-Oxoglutarate + L-2,4-Diaminobutanoate (R06977, EC 2.6.1.76). Catalysed by diaminobutyrate-2-oxoglutarate transaminase: Natpe_0523, Natpe_0766, Natpe_3764.
(4) L-2,4-Diaminobutanoate => N(gamma)-Acetyldiaminobutyrate. Reaction R06978. No gene is listed for this step.
(5) N(gamma)-Acetyldiaminobutyrate => Ectoine. Reaction R06979. No gene is listed for this step.

[Further reactions]
* N-Acetylornithine => L-Ornithine. N-Acetylornithine + H2O <=> Acetate + L-Ornithine (R00669, EC 3.5.1.16). Catalysed by acetylornithine deacetylase: Natpe_0347.
* Links 2-Oxoglutarate + L-Phenylalanine and L-Glutamate + Phenylpyruvate. L-Phenylalanine + 2-Oxoglutarate <=> Phenylpyruvate + L-Glutamate (R00694, EC 2.6.1.1). Catalysed by aspartate aminotransferase: Natpe_1397, Natpe_2101, Natpe_3050.
* Links 2-Oxoglutarate + L-Tyrosine and L-Glutamate + 3-(4-Hydroxyphenyl)pyruvate. L-Tyrosine + 2-Oxoglutarate <=> 3-(4-Hydroxyphenyl)pyruvate + L-Glutamate (R00734, EC 2.6.1.1). Catalysed by aspartate aminotransferase: Natpe_1397, Natpe_2101, Natpe_3050.
* 2-Oxoglutarate => Succinyl-CoA. 2 Reduced ferredoxin + Succinyl-CoA + CO2 + 2 H+ <=> 2 Oxidized ferredoxin + 2-Oxoglutarate + CoA (R01197, EC 1.2.7.11, 1.2.7.3). Catalysed by 2-oxoglutarate/2-oxoacid ferredoxin oxidoreductase subunit alpha: Natpe_2104; 2-oxoglutarate/2-oxoacid ferredoxin oxidoreductase subunit beta: Natpe_2103.
* 2-Oxoglutarate => Succinyl-CoA. 2-Oxoglutarate + CoA + NAD+ <=> Succinyl-CoA + CO2 + NADH + H+ (R08549, EC 1.2.1.105). Catalysed by dihydrolipoyl dehydrogenase: Natpe_0223.
* 2-Oxoadipate => Glutaryl-CoA. 2-Oxoadipate + CoA + NAD+ <=> Glutaryl-CoA + CO2 + NADH + H+ (R01933, EC 1.2.1.-). Catalysed by dihydrolipoyl dehydrogenase: Natpe_0223.
* Pyruvate => Acetyl-CoA. Pyruvate + CoA + NAD+ <=> Acetyl-CoA + CO2 + NADH + H+ (R00209, EC 1.2.1.104). Catalysed by pyruvate dehydrogenase E1 component subunit alpha: Natpe_0220; pyruvate dehydrogenase E1 component subunit beta: Natpe_0221; dihydrolipoyl dehydrogenase: Natpe_0223; pyruvate dehydrogenase E2 component (dihydrolipoyllysine-residue acetyltransferase): Natpe_0222.
* Pyruvate => Acetyl-CoA. 2 Reduced ferredoxin + Acetyl-CoA + CO2 + 2 H+ <=> 2 Oxidized ferredoxin + Pyruvate + CoA (R01196, EC 1.2.7.1, 1.2.7.11). Catalysed by pyruvate ferredoxin oxidoreductase alpha subunit: Natpe_2915; pyruvate ferredoxin oxidoreductase beta subunit: Natpe_2914; 2-oxoglutarate/2-oxoacid ferredoxin oxidoreductase subunit alpha: Natpe_2104; 2-oxoglutarate/2-oxoacid ferredoxin oxidoreductase subunit beta: Natpe_2103.
* 3-Methyl-2-oxobutanoic acid => 2-Methylpropanoyl-CoA. 3-Methyl-2-oxobutanoic acid + CoA + NAD+ <=> 2-Methylpropanoyl-CoA + CO2 + NADH + H+ (R01210, EC 1.2.1.25). Catalysed by dihydrolipoyl dehydrogenase: Natpe_0223.
* 2-Oxobutanoate => Propanoyl-CoA. 2 Oxidized ferredoxin + 2-Oxobutanoate + CoA <=> 2 Reduced ferredoxin + Propanoyl-CoA + CO2 + 2 H+ (R01199, EC 1.2.7.1). Catalysed by pyruvate ferredoxin oxidoreductase alpha subunit: Natpe_2915; pyruvate ferredoxin oxidoreductase beta subunit: Natpe_2914.
* 2-Oxobutanoate <=> (S)-2-Aminobutanoate. (S)-2-Aminobutanoate + 2-Oxoglutarate <=> 2-Oxobutanoate + L-Glutamate (R10991, EC 2.6.1.42). Catalysed by branched-chain amino acid aminotransferase: Natpe_1023, Natpe_3263.
* (S)-3-Methyl-2-oxopentanoic acid => (S)-2-Methylbutanoyl-CoA. (S)-3-Methyl-2-oxopentanoic acid + CoA + NAD+ <=> (S)-2-Methylbutanoyl-CoA + CO2 + NADH + H+ (R03171, EC 1.2.1.25). Catalysed by dihydrolipoyl dehydrogenase: Natpe_0223.
* Oxaloacetate <=> L-Aspartate. L-Aspartate + 2-Oxoglutarate <=> Oxaloacetate + L-Glutamate (R00355, EC 2.6.1.1). Catalysed by aspartate aminotransferase: Natpe_1397, Natpe_2101, Natpe_3050.
* alpha-Isopropylmalate => (2R,3S)-3-Isopropylmalate. (2R,3S)-3-Isopropylmalate <=> alpha-Isopropylmalate (R10170, EC 4.2.1.33). Catalysed by 3-isopropylmalate/(R)-2-methylmalate dehydratase large subunit: Natpe_0978; 3-isopropylmalate/(R)-2-methylmalate dehydratase small subunit: Natpe_0977.
* (2R,3S)-3-Isopropylmalate => 4-Methyl-2-oxopentanoate. (2R,3S)-3-Isopropylmalate + NAD+ <=> 4-Methyl-2-oxopentanoate + CO2 + NADH + H+ (R10052, EC 1.1.1.85). Catalysed by 3-isopropylmalate dehydrogenase: Natpe_0975.
* 4-Methyl-2-oxopentanoate <=> L-Leucine. L-Leucine + 2-Oxoglutarate <=> 4-Methyl-2-oxopentanoate + L-Glutamate (R01090, EC 2.6.1.42). Catalysed by branched-chain amino acid aminotransferase: Natpe_1023, Natpe_3263.
* 4-Methyl-2-oxopentanoate => 3-Methylbutanoyl-CoA. 4-Methyl-2-oxopentanoate + CoA + NAD+ <=> 3-Methylbutanoyl-CoA + CO2 + NADH + H+ (R01651, EC 1.2.1.25). Catalysed by dihydrolipoyl dehydrogenase: Natpe_0223.
* L-Alanine <=> Pyruvate. L-Alanine + Glyoxylate <=> Pyruvate + Glycine (R00369, EC 2.6.1.44). Catalysed by alanine-glyoxylate transaminase / serine-glyoxylate transaminase / serine-pyruvate transaminase: Natpe_2267.
* 2-(2'-Methylthio)ethylmalic acid <=> 3-(2'-Methylthio)ethylmalic acid (R08620, EC 4.2.1.170). Catalysed by 3-isopropylmalate/(R)-2-methylmalate dehydratase large subunit: Natpe_0978.
* Links 2-Oxo-5-methylthiopentanoic acid and Homomethionine. 2-Oxo-5-methylthiopentanoic acid + L-Amino acid <=> Homomethionine + 2-Oxo acid (R08622, EC 2.6.1.-). Catalysed by branched-chain amino acid aminotransferase: Natpe_1023, Natpe_3263.
* 2-(3'-Methylthio)propylmalic acid <=> 3-(3'-Methylthio)propylmalic acid (R08624, EC 4.2.1.170). Catalysed by 3-isopropylmalate/(R)-2-methylmalate dehydratase large subunit: Natpe_0978.
* Links 2-Oxo-6-methylthiohexanoic acid and Dihomomethionine. 2-Oxo-6-methylthiohexanoic acid + L-Amino acid <=> Dihomomethionine + 2-Oxo acid (R08626, EC 2.6.1.-). Catalysed by branched-chain amino acid aminotransferase: Natpe_1023, Natpe_3263.
* 2-(4'-Methylthio)butylmalic acid <=> 3-(4'-Methylthio)butylmalic acid (R08628, EC 4.2.1.170). Catalysed by 3-isopropylmalate/(R)-2-methylmalate dehydratase large subunit: Natpe_0978.
* 2-(5'-Methylthio)pentylmalic acid <=> 3-(5'-Methylthio)pentylmalic acid (R08634, EC 4.2.1.170). Catalysed by 3-isopropylmalate/(R)-2-methylmalate dehydratase large subunit: Natpe_0978.
* 2-(6'-Methylthio)hexylmalic acid <=> 3-(6'-Methylthio)hexylmalic acid (R08641, EC 4.2.1.170). Catalysed by 3-isopropylmalate/(R)-2-methylmalate dehydratase large subunit: Natpe_0978.
* 2-(7'-Methylthio)heptylmalic acid <=> 3-(7'-Methylthio)heptylmalic acid (R08645, EC 4.2.1.170). Catalysed by 3-isopropylmalate/(R)-2-methylmalate dehydratase large subunit: Natpe_0978.

[Modules complete in this genome]
* Valine/isoleucine biosynthesis, pyruvate => valine / 2-oxobutanoate => isoleucine (M00019)
* Citrate cycle, first carbon oxidation, oxaloacetate => 2-oxoglutarate (M00010)
* Citrate cycle, second carbon oxidation, 2-oxoglutarate => oxaloacetate (M00011)
* Ornithine biosynthesis, mediated by LysW, glutamate => ornithine (M00763)
* Isoleucine biosynthesis, pyruvate => 2-oxobutanoate (M00535)
* Leucine biosynthesis, 2-oxoisovalerate => 2-oxoisocaproate (M00432)
* Pyruvate oxidation, pyruvate => acetyl-CoA (M00307)
